filtered-Reactions.tbl (DriesClose/Validation-PaRMMoSaHN): sucrose degradation V (sucrose alpha-glucosidase)
Organism: an organism or community that the file does not name
9 reactions and 3 genes.

1. ATP:D-fructose 1-phosphotransferase (rxn00627_c0), EC 2.7.1.3
   ATP + D-Fructose -> H+ + ADP + D-fructose-1-phosphate  (cytosol)

2. D-Fructose 1-phosphate D-glyceraldehyde-3-phosphate-lyase (rxn01870_c0), EC 4.1.2.13, 4.1.2.7
   D-fructose-1-phosphate <-> Glycerone-phosphate + D-Glyceraldehyde  (cytosol)
   Genes: OCPOBL_11125

3. D-glyceraldehyde-3-phosphate aldose-ketose-isomerase (rxn00747_c0), EC 5.3.1.1
   Glyceraldehyde3-phosphate <-> Glycerone-phosphate  (cytosol)
   Genes: OCPOBL_03765

4. D-fructose-1,6-bisphosphate D-glyceraldehyde-3-phosphate-lyase (glycerone-phosphate-forming) (rxn00786_c0), EC 4.1.2.13, 4.1.2.7
   D-fructose-1,6-bisphosphate <-> Glycerone-phosphate + Glyceraldehyde3-phosphate  (cytosol)
   Genes: OCPOBL_11125

5. Sedoheptulose 1,7-bisphosphate D-glyceraldehyde-3-phosphate-lyase (rxn01334_c0), EC 4.1.2.13, 4.1.2.7
   Sedoheptulose 1,7-bisphosphate <-> Glycerone-phosphate + D-Erythrose4-phosphate  (cytosol)
   Genes: OCPOBL_11125

6. beta-D-fructose-1,6-bisphosphate D-glyceraldehyde-3-phosphate-lyase (glycerone-phosphate-forming) (rxn15116_c0), EC 4.1.2.13, 4.1.2.7
   1,6-di-O-phosphonato-beta-D-fructofuranose <-> Glycerone-phosphate + Glyceraldehyde3-phosphate  (cytosol)
   Genes: OCPOBL_11125

7. ATP:D-glyceraldehyde 3-phosphotransferase (rxn00780_c0), EC 2.7.1.28
   ATP + D-Glyceraldehyde -> H+ + ADP + Glyceraldehyde3-phosphate  (cytosol)
   Genes: OCPOBL_19030

8. ATP:sedoheptulose 1-phosphotransferase (rxn02703_c0), EC 2.7.1.3
   ATP + Volemulose -> ADP + Sedoheptulose 1-phosphate  (cytosol)

9. ATP:sedoheptulose 1-phosphotransferase (rxn15430_c0), EC 2.7.1.3
   ATP + beta-D-Sedoheptulose -> ADP + Sedoheptulose 1-phosphate  (cytosol)

Genes: OCPOBL_03765, OCPOBL_19030, OCPOBL_11125